Cardiolipin Biosynthesis CL(i-12:0/a-25:0/i-17:0/a-25:0)[rac] (SMP0426917)

Organism: Mus musculus
Category: Metabolite Pathway / Metabolic

Description:
Cardiolipin (CL) is an important component of the inner mitochondrial membrane where it constitutes about 20% of the total lipid composition. It is essential for the optimal function of numerous enzymes that are involved in mitochondrial energy metabolism (Wikipedia). Cardiolipin biosynthesis occurs mainly in the mitochondria, but there also exists an alternative synthesis route for CDP-diacylglycerol that takes place in the endoplasmic reticulum. This second route may supplement this pathway. All membrane-localized enzymes are coloured dark green in the image. First, dihydroxyacetone phosphate (or glycerone phosphate) from glycolysis is used by the cytosolic enzyme glycerol-3-phosphate dehydrogenase [NAD(+)] to synthesize sn-glycerol 3-phosphate. Second, the mitochondrial outer membrane enzyme glycerol-3-phosphate acyltransferase esterifies an acyl-group to the sn-1 position of sn-glycerol 3-phosphate to form 1-acyl-sn-glycerol 3-phosphate (lysophosphatidic acid or LPA). Third, the enzyme 1-acyl-sn-glycerol-3-phosphate acyltransferase converts LPA into phosphatidic acid (PA or 1,2-diacyl-sn-glycerol 3-phosphate) by esterifying an acyl-group to the sn-2 position of the glycerol backbone. PA is then transferred to the inner mitochondrial membrane to continue cardiolipin synthesis. Fourth, magnesium-dependent phosphatidate cytidylyltransferase catalyzes the conversion of PA into CDP-diacylglycerol. Fifth, CDP-diacylglycerol--glycerol-3-phosphate 3-phosphatidyltransferase synthesizes phosphatidylglycerophosphate (PGP). Sixth, phosphatidylglycerophosphatase and protein-tyrosine phosphatase dephosphorylates PGP to form phosphatidylglycerol (PG). Last, cardiolipin synthase catalyzes the synthesis of cardiolipin by transferring a phosphatidyl group from a second CDP-diacylglycerol to PG. It requires a divalent metal cation cofactor.

References:
PMID 3027100, PMID 3755721, PMID 3015943, PMID 1721057, PMID 16682971, PMID 16141072